Pentose phosphate pathway in Mycolicibacterium phlei
Subsystem of KBase model GCF_001583415.1, a genome-scale metabolic model of Mycolicibacterium phlei. It holds 16 reactions and 17 genes.
The model file names no subsystems; reactions are grouped by the subsystem or pathway that their identifiers have in BiGG, VMH, KEGG or MetaCyc, so a group may be only a fragment of its pathway.

reaction | equation | compartment | EC | gene rule | PMID
rxn01108_c0: beta-D-Glucose:NAD+ 1-oxoreductase | NAD + beta-D-Glucose <-> NADH + H+ + Gluconolactone | cytosol | 1.1.1.118, 1.1.1.47 | MPHLCCUG_RS24505 | -
rxn01109_c0: beta-D-Glucose:NADP+ 1-oxoreductase | NADP + beta-D-Glucose <-> NADPH + H+ + Gluconolactone | cytosol | 1.1.1.119, 1.1.1.47 | MPHLCCUG_RS24505 | -
rxn01107_c0: D-Glucono-1,5-lactone lactonohydrolase | H2O + Gluconolactone -> H+ + GLCN | cytosol | 3.1.1.17 | MPHLCCUG_RS10695 | -
rxn01275_c0: ATP:D-Gluconate 6-phosphotransferase | ATP + GLCN <-> ADP + H+ + 6-Phospho-D-gluconate | cytosol | 2.7.1.12 | MPHLCCUG_RS12615 | -
rxn01115_c0: 6-Phospho-D-gluconate:NADP+ 2-oxidoreductase (decarboxylating) | NADP + 6-Phospho-D-gluconate -> NADPH + CO2 + D-Ribulose5-phosphate | cytosol | 1.1.1.351, 1.1.1.44 | MPHLCCUG_RS11590 and MPHLCCUG_RS00015 | -
rxn00777_c0: D-ribose-5-phosphate aldose-ketose-isomerase | ribose-5-phosphate <-> D-Ribulose5-phosphate | cytosol | 5.3.1.6 | MPHLCCUG_RS17525 and MPHLCCUG_RS12700 and MPHLCCUG_RS17745 | -
rxn01116_c0: D-Ribulose-5-phosphate 3-epimerase | D-Ribulose5-phosphate <-> D-Xylulose5-phosphate | cytosol | 5.1.3.1 | MPHLCCUG_RS14320 | -
rxn01187_c0: D-Xylulose 5-phosphate D-glyceraldehyde-3-phosphate-lyase (adding phosphate; acetyl-phosphate-forming) | Phosphate + D-Xylulose5-phosphate -> H2O + Glyceraldehyde3-phosphate + Acetylphosphate | cytosol | 4.1.2.22, 4.1.2.9 | MPHLCCUG_RS11705 | -
rxn01333_c0: sedoheptulose-7-phosphate:D-glyceraldehyde-3-phosphate glyceronetransferase | Glyceraldehyde3-phosphate + Sedoheptulose7-phosphate <-> D-fructose-6-phosphate + D-Erythrose4-phosphate | cytosol | 2.2.1.2 | MPHLCCUG_RS14190 | -
rxn00784_c0: 2-deoxy-D-ribose-5-phosphate acetaldehyde-lyase (D-glyceraldehyde-3-phosphate-forming) | deoxyribose-5-phosphate <-> Acetaldehyde + Glyceraldehyde3-phosphate | cytosol | 4.1.2.4 | MPHLCCUG_RS22175 | -
rxn01200_c0: Sedoheptulose-7-phosphate:D-glyceraldehyde-3-phosphate glycolaldehyde transferase | Glyceraldehyde3-phosphate + Sedoheptulose7-phosphate <-> ribose-5-phosphate + D-Xylulose5-phosphate | cytosol | 2.2.1.1 | MPHLCCUG_RS14185 | -
rxn00772_c0: ATP:D-ribose 5-phosphotransferase | ATP + D-Ribose <-> ADP + H+ + ribose-5-phosphate | cytosol | 2.7.1.15 | MPHLCCUG_RS17500 | -
rxn00770_c0: ATP:D-ribose-5-phosphate diphosphotransferase | ATP + ribose-5-phosphate <-> AMP + H+ + PRPP | cytosol | 2.7.6.1 | MPHLCCUG_RS21365 | -
rxn01987_c0: Deoxyribokinase | ADP + H+ + deoxyribose-5-phosphate <-> ATP + Thyminose | cytosol | 2.7.1.15 | MPHLCCUG_RS17500 | -
rxn01975_c0: beta-D-Glucose-6-phosphate:NADP+ 1-oxoreductase | NADP + beta-D-Glucose 6-phosphate <-> NADPH + H+ + 6-phospho-D-glucono-1-5-lactone | cytosol | 1.1.1.49 | MPHLCCUG_RS14195 | -
rxn01476_c0: 6-Phospho-D-glucono-1,5-lactone lactonohydrolase | H2O + 6-phospho-D-glucono-1-5-lactone -> H+ + 6-Phospho-D-gluconate | cytosol | 3.1.1.31 | MPHLCCUG_RS14205 | -

Genes: MPHLCCUG_RS24505, MPHLCCUG_RS17525, MPHLCCUG_RS12700, MPHLCCUG_RS17745, MPHLCCUG_RS17500, MPHLCCUG_RS14320, MPHLCCUG_RS14205, MPHLCCUG_RS14190, MPHLCCUG_RS22175, MPHLCCUG_RS21365, MPHLCCUG_RS11590, MPHLCCUG_RS00015, MPHLCCUG_RS11705, MPHLCCUG_RS14185, MPHLCCUG_RS12615, MPHLCCUG_RS14195, MPHLCCUG_RS10695